Nicotinate and nicotinamide metabolism in an organism or community that the file does not name
Subsystem of SRR9220645.asm1 (Gibbons-Lab/2021_microbiome_course_data), a genome-scale metabolic model of an organism or community that the file does not name. It holds 3 reactions and 3 genes.
The model file names no subsystems; reactions are grouped by the subsystem or pathway that their identifiers have in BiGG, VMH, KEGG or MetaCyc, so a group may be only a fragment of its pathway.

- L-Aspartate + Nicotinamide adenine dinucleotide => 2 H+ + Iminoaspartate + Nicotinamide adenine dinucleotide - reduced in the cytosol. L-aspartate oxidase (EC 1.4.1.21), encoded by k141_122_38 or k141_122_39. Rhea 42440, 42441; KEGG R07410; MetaNetX MNXR96089.
- L-Aspartate + Nicotinamide adenine dinucleotide phosphate => 2 H+ + Iminoaspartate + Nicotinamide adenine dinucleotide phosphate - reduced in the cytosol. L-aspartate oxidase (EC 1.4.1.21), encoded by k141_122_38. Rhea 42444, 42445; KEGG R07407; MetaNetX MNXR96090.
- H+ + Nicotinate + 5-Phospho-alpha-D-ribose 1-diphosphate <=> Nicotinate D-ribonucleotide + Diphosphate in the cytosol. NAPRTase (rev) (EC 2.4.2.11), encoded by k141_16_9. Rhea 13393, 13394; MetaNetX MNXR101910.